One subsystem of 1496.1556.PATRIC.KEGGprot.bhi (csbl/cdifficile_diet_interactions), a genome-scale metabolic model of an organism or community that the file does not name: 10 reactions and 14 genes.
The model file names no subsystems; reactions are grouped by the subsystem or pathway that their identifiers have in BiGG, VMH, KEGG or MetaCyc, so a group may be only a fragment of its pathway.
Identifiers like arn:CGK93_10245 are KEGG genes, often of other species, which seem to stand in for this genome's matching genes.

1. GTP 7,8-8,9-dihydrolase (diphosphate-forming), EC 3.5.4.25
   3 H2O + GTP → 2,5-Diamino-6-(5'-phosphoribosylamino)-4-pyrimidineone + PPi + Formate + 3 H+  (cytosol)
   Genes: arn:CGK93_10245 or cdf:CD630_16980

2. 2,5-Diamino-6-hydroxy-4-(5-phosphoribosylamino)-pyrimidine 2-aminohydrolase, EC 3.5.4.26
   H2O + H+ + 2,5-Diamino-6-(5'-phosphoribosylamino)-4-pyrimidineone → 5-Amino-6--5-phosphoribosylaminouracil + NH3  (cytosol)
   Genes: cdf:CD630_17000

3. 5-Amino-6-(5-Phosphoribitylamino)Uracil:Nadp+ 1'-Oxidoreductase, EC 1.1.1.193
   NADP + 5-Amino-6--5-phosphoribitylaminouracil ⇌ NADPH + H+ + 5-Amino-6--5-phosphoribosylaminouracil  (cytosol)
   Genes: cdf:CD630_17000

4. 5-amino-6-(5-phosphoribitylamino)uracil phosphatase, EC 3.1.3.-, 3.1.3.104
   5-Amino-6--5-phosphoribitylaminouracil + H2O → Phosphate + 4--1-D-Ribitylamino-5-aminouracil  (cytosol)
   Genes: bha:BH0497 or vhl:BME96_15615 or erm:EYR00_04730 or fpd:CTM68_09610 or bso:BSNT_06749 or ebm:SG0102_09960

5. 5-amino-6-(D-ribitylamino)uracil butanedionetransferase, EC 2.5.1.78
   4--1-D-Ribitylamino-5-aminouracil + 3-4-dihydroxy-2-butanone4-phosphate → 6-7-Dimethyl-8--1-D-ribityllumazine + 2 H2O + Phosphate + H+  (cytosol)
   Genes: cdf:CD630_16970

6. 6,7-Dimethyl-8-(1-D-ribityl)lumazine:6,7-dimethyl-8-(1-D-ribityl), EC 2.5.1.9
   H+ + 2 6-7-Dimethyl-8--1-D-ribityllumazine → Riboflavin + 4--1-D-Ribitylamino-5-aminouracil  (cytosol)
   Genes: cdf:CD630_16990

7. ATP:riboflavin 5'-phosphotransferase, EC 2.7.1.26
   Riboflavin + ATP ⇌ FMN + ADP  (cytosol)
   Genes: sbr:SY1_23010 or fsa:C5Q98_01020 or cdf:CD630_13150

8. ATP:FMN adenylyltransferase, EC 2.7.7.2
   ATP + FMN → FAD + PPi  (cytosol)
   Genes: sbr:SY1_23010 or fsa:C5Q98_01020 or cdf:CD630_13150

9. Fmn Hydrolase, EC 3.1.3.-, 3.1.3.102, 3.1.3.2
   H2O + FMN → Phosphate + H+ + Riboflavin  (cytosol)
   Genes: erm:EYR00_04730 or ebm:SG0102_09960

10. 3,4-Dihydroxy-2-butanone 4-phosphate synthase, EC 4.1.99.12
   D-Ribulose5-phosphate → Formate + H+ + 3-4-dihydroxy-2-butanone4-phosphate  (cytosol)
   Genes: cdf:CD630_16980

Subsystem: Riboflavin metabolism